cobraModels (diCenzo-GC/S_meliloti_pSymA_swapping): Benzoate degradation
Organism: an organism or community that the file does not name
7 reactions and 12 genes.
The model file names no subsystems; reactions are grouped by the subsystem or pathway that their identifiers have in BiGG, VMH, KEGG or MetaCyc, so a group may be only a fragment of its pathway.

1. Protocatechuate:oxygen 3,4-oxidoreductase (decyclizing) (rxn01192_c0), EC 1.13.11.3
   O2 + Protocatechuate -> 2 H+ + 3-Carboxy-cis,cis-muconate  (cytosol)
   Genes: Annotated_BL225C.CDS.13453 and Annotated_BL225C.CDS.13454

2. 2-Carboxy-2,5-dihydro-5-oxofuran-2-acetate lyase (decyclizing) (rxn02369_c0), EC 5.5.1.2
   4-Carboxymuconolactone <-> H+ + 3-Carboxy-cis,cis-muconate  (cytosol)
   Genes: Annotated_BL225C.CDS.13455

3. (S)-3-Hydroxybutanoyl-CoA:NADP+ oxidoreductase (rxn01452_c0), EC 1.1.1.157
   NADP + (S)-3-Hydroxybutyryl-CoA <-> NADPH + H+ + Acetoacetyl-CoA  (cytosol)
   Genes: smc00727 or (smc00727)

4. 4-Carboxymuconolactone carboxy-lyase (rxn02483_c0), EC 4.1.1.44
   H+ + 4-Carboxymuconolactone -> CO2 + 3-oxoadipate-enol-lactone  (cytosol)
   Genes: Annotated_BL225C.CDS.13452 or ((Annotated_BL225C.CDS.11243))

5. 4-Carboxymethylbut-3-en-4-olide enol-lactonohydrolase (rxn02144_c0), EC 3.1.1.24
   H2O + 3-oxoadipate-enol-lactone -> H+ + 3-Oxoadipate  (cytosol)
   Genes: Annotated_BL225C.CDS.13451

6. Succinyl-CoA:3-oxoadipate CoA-transferase (rxn02143), EC 2.8.3.6
   Succinyl-CoA + 3-Oxoadipate <-> Succinate + 3-Oxoadipyl-CoA  (cytosol)
   Genes: Annotated_BL225C.CDS.13443 and Annotated_BL225C.CDS.13442

7. 4-oxalocrotonate tautomerase (rxn02788_c0), EC 5.3.2.-, 5.3.2.6
   2-Hydroxymuconate -> 4-Oxalocrotonate  (cytosol)
   Genes: Annotated_BL225C.CDS.13171 or ((Annotated_BL225C.CDS.11310 or Annotated_BL225C.CDS.4523))